One subsystem of Vibrio-natriegens-CCUG16371-M9 (27410/27410-2020-group-project-group-7_vibrio-natriegens), a genome-scale metabolic model of Vibrio natriegens: 4 reactions and 1 gene.
The model file names no subsystems; reactions are grouped by the subsystem or pathway that their identifiers have in BiGG, VMH, KEGG or MetaCyc, so a group may be only a fragment of its pathway.

reaction | equation | compartment | EC | gene rule | PMID
FmnRD dependent monooxygenase  methanesulfonate | Methanesulfonate + O2 + Flavin mononucleotide reduced -> Formaldehyde + FMN + H+ + H2O + Sulfite | cytosol | - | - | -
Sulfite reductase  NADPH2 | 4 H+ + 3 Nicotinamide adenine dinucleotide phosphate - reduced + Sulfite -> 3 H2O + Hydrogen sulfide + 3 Nicotinamide adenine dinucleotide phosphate | cytosol | 1.8.1.2 | WP_065303048.1 | -
FMN dependent monooxygenase  hexanesulfonate | O2 + Flavin mononucleotide reduced + Hexanesulfonate -> FMN + H+ + H2O + Sulfite + Hexanal | cytosol | - | - | -
FMN dependent monooxygenase  taurine | O2 + Taurine + Flavin mononucleotide reduced -> FMN + H+ + H2O + Sulfite + Aminoacetaldehyde | cytosol | - | - | -

Subsystem: Phosphate and sulfur